Microbial metabolism in diverse environments - Natrialba magadii (part 2 of 2)
KEGG pathway nmg01120
Organism: Natrialba magadii (Prokaryotes > Archaea > Methanobacteriota > Natrialba)
Genes are placed on KEGG's reference pathway by orthology. The organism may not use every step.

Further reactions
  (S)-Malate <=> Pyruvate + CO2. (S)-Malate + NADP+ <=> Pyruvate + CO2 + NADPH + H+ (R00216, EC 1.1.1.40). Catalysed by malate dehydrogenase (oxaloacetate-decarboxylating)(NADP+): maeB (Nmag_0500).
  3'-Phosphoadenylyl sulfate <=> Sulfite. Thioredoxin + 3'-Phosphoadenylyl sulfate <=> Thioredoxin disulfide + Sulfite + Adenosine 3',5'-bisphosphate (R02021, EC 1.8.4.8). Catalysed by phosphoadenosine phosphosulfate reductase: Nmag_0675.
  Ectoine <=> N(alpha)-Acetyl-L-2,4-diaminobutyrate. Ectoine + H2O <=> N(alpha)-Acetyl-L-2,4-diaminobutyrate (R09800, EC 3.5.4.44). Catalysed by ectoine hydrolase: Nmag_3760.
  Nitrite <=> Ammonia. Ammonia + 2 H2O + 6 Oxidized ferredoxin <=> Nitrite + 6 Reduced ferredoxin + 6 H+ (R00790, EC 1.7.7.1). Catalysed by ferredoxin-nitrite reductase: nirA (Nmag_1601).
  (Z)-But-2-ene-1,2,3-tricarboxylate <=> (2S,3R)-3-Hydroxybutane-1,2,3-tricarboxylate. (2S,3R)-3-Hydroxybutane-1,2,3-tricarboxylate <=> (Z)-But-2-ene-1,2,3-tricarboxylate + H2O (R04425, EC 4.2.1.99). Catalysed by aconitate hydratase A / 2-methylisocitrate dehydratase: Nmag_1336, citB2.
  Acetaldehyde <=> Acetate. Acetaldehyde + NAD+ + H2O <=> Acetate + NADH + H+ (R00710, EC 1.2.1.3). Catalysed by aldehyde dehydrogenase (NAD+): Nmag_0807, Nmag_2155, Nmag_2331, Nmag_2465, Nmag_2918, Nmag_3838, Nmag_4055.
  Acetate <=> Acetyl-CoA. ATP + Acetate + CoA <=> ADP + Acetyl-CoA + Orthophosphate (R00229, EC 6.2.1.13). Catalysed by acetate---CoA ligase (ADP-forming): acdA (Nmag_3477).
  Ethylene glycol <=> Glycolaldehyde. Ethylene glycol + NAD+ <=> Glycolaldehyde + NADH + H+ (R01781, EC 1.1.1.-). Catalysed by glycolaldehyde reductase: gldA2 (Nmag_3814).
  Pyruvate <=> Phosphoenolpyruvate. ATP + Pyruvate <=> ADP + Phosphoenolpyruvate (R00200, EC 2.7.1.40). Catalysed by pyruvate kinase: pykA (Nmag_2605).
  Phosphoenolpyruvate <=> Enolpyruvoyl-2-diphospho-5'-guanosine. Phosphoenolpyruvate + GTP <=> Enolpyruvoyl-2-diphospho-5'-guanosine + Diphosphate (R12646, EC 2.7.7.105). Catalysed by 2-phospho-L-lactate/phosphoenolpyruvate guanylyltransferase: cofC.
  Enolpyruvoyl-2-diphospho-5'-guanosine + 7,8-Didemethyl-8-hydroxy-5-deazariboflavin <=> Dehydro coenzyme F420-0. Enolpyruvoyl-2-diphospho-5'-guanosine + 7,8-Didemethyl-8-hydroxy-5-deazariboflavin <=> GMP + Dehydro coenzyme F420-0 (R12648, EC 2.7.8.28). Catalysed by LPPG:FO 2-phospho-L-lactate transferase: cofD.
  Pyruvate <=> Acetyl-CoA. Pyruvate + CoA + NAD+ <=> Acetyl-CoA + CO2 + NADH + H+ (R00209, EC 1.2.1.104). Catalysed by pyruvate dehydrogenase E1 component subunit alpha: oxdhA1 (Nmag_1668), oxdhA2 (Nmag_3894); pyruvate dehydrogenase E1 component subunit beta: oxdhB1 (Nmag_1667), oxdhB2 (Nmag_3895); dihydrolipoyl dehydrogenase: lpdA1 (Nmag_1665); pyruvate dehydrogenase E2 component (dihydrolipoyllysine-residue acetyltransferase): dsa1 (Nmag_1666).
  Pyruvate + Succinate semialdehyde <=> 2,4-Dihydroxyhept-2-enedioate. Succinate semialdehyde + Pyruvate <=> 2,4-Dihydroxyhept-2-enedioate (R01647, EC 4.1.2.52). Catalysed by 4-hydroxy-2-oxoheptanedioate aldolase: Nmag_0871, Nmag_3924.
  Succinate semialdehyde <=> Succinate. Succinate semialdehyde + NAD+ + H2O <=> Succinate + NADH + H+ (R00713, EC 1.2.1.16). Catalysed by succinate-semialdehyde dehydrogenase / glutarate-semialdehyde dehydrogenase: Nmag_2321, Nmag_4095.
  Succinate semialdehyde <=> Succinate. Succinate semialdehyde + NADP+ + H2O <=> Succinate + NADPH + H+ (R00714, EC 1.2.1.16, 1.2.1.79). Catalysed by succinate-semialdehyde dehydrogenase / glutarate-semialdehyde dehydrogenase: Nmag_2321, Nmag_4095.
  (S)-3-Hydroxybutanoyl-CoA <=> Acetoacetyl-CoA. (S)-3-Hydroxybutanoyl-CoA + NADP+ <=> Acetoacetyl-CoA + NADPH + H+ (R01976, EC 1.1.1.157). Catalysed by 3-hydroxybutyryl-CoA dehydrogenase: hbd4, hbd1, hbd7, hbd5.
  L-Glutamate <=> L-Glutamine. 2 L-Glutamate + 2 Oxidized ferredoxin <=> L-Glutamine + 2-Oxoglutarate + 2 Reduced ferredoxin + 2 H+ (R00021, EC 1.4.7.1). Catalysed by glutamate synthase (ferredoxin): gltB (Nmag_2529).
  L-Glutamate <=> 2-Oxoglutarate. L-Glutamate + NAD+ + H2O <=> 2-Oxoglutarate + Ammonia + NADH + H+ (R00243, EC 1.4.1.3). Catalysed by glutamate dehydrogenase (NAD(P)+): gdhA3, gdhA2, gdhA1, gdhA4.
  2-Oxoglutarate <=> Succinyl-CoA. 2-Oxoglutarate + CoA + NAD+ <=> Succinyl-CoA + CO2 + NADH + H+ (R08549, EC 1.2.1.105). Catalysed by dihydrolipoyl dehydrogenase: lpdA1.
  4-Aminobutanoate <=> Succinate semialdehyde. 4-Aminobutanoate + 2-Oxoglutarate <=> Succinate semialdehyde + L-Glutamate (R01648, EC 2.6.1.19). Catalysed by 4-aminobutyrate aminotransferase: Nmag_0810, Nmag_3776.
  L-Glutamate <=> L-Glutamyl-tRNA(Glu). tRNA(Glu) + L-Glutamate + ATP <=> L-Glutamyl-tRNA(Glu) + Diphosphate + AMP (R05578, EC 6.1.1.17). Catalysed by glutamyl-tRNA synthetase: gltS (Nmag_0445).
  L-Glutamyl-tRNA(Glu) <=> (S)-4-Amino-5-oxopentanoate. L-Glutamyl-tRNA(Glu) + NADPH + H+ <=> (S)-4-Amino-5-oxopentanoate + tRNA(Glu) + NADP+ (R04109, EC 1.2.1.70). Catalysed by glutamyl-tRNA reductase: hemA (Nmag_1219).
  (S)-4-Amino-5-oxopentanoate <=> 5-Aminolevulinate. 5-Aminolevulinate <=> (S)-4-Amino-5-oxopentanoate (R02272, EC 5.4.3.8). Catalysed by glutamate-1-semialdehyde 2,1-aminomutase: Nmag_1791, hemL (Nmag_2017), Nmag_3749, Nmag_3847, Nmag_3859.
  5-Aminolevulinate <=> Porphobilinogen. 2 5-Aminolevulinate <=> Porphobilinogen + 2 H2O (R00036, EC 4.2.1.24). Catalysed by porphobilinogen synthase: hemB (Nmag_2019).
  Porphobilinogen <=> Hydroxymethylbilane. 4 Porphobilinogen + H2O <=> Hydroxymethylbilane + 4 Ammonia (R00084, EC 2.5.1.61). Catalysed by hydroxymethylbilane synthase: hemC (Nmag_2014).
  Hydroxymethylbilane <=> Uroporphyrinogen III. Hydroxymethylbilane <=> Uroporphyrinogen III + H2O (R03165, EC 4.2.1.75). Catalysed by uroporphyrinogen-III synthase: hemD (Nmag_2012).
  Uroporphyrinogen III <=> Precorrin 2. 2 S-Adenosyl-L-methionine + Uroporphyrinogen III <=> 2 S-Adenosyl-L-homocysteine + Precorrin 2 (R03194, EC 2.1.1.107). Catalysed by uroporphyrin-III C-methyltransferase: sirA (Nmag_2013).
  Isocitrate <=> Glyoxylate. Isocitrate <=> Succinate + Glyoxylate (R00479, EC 4.1.3.1). Catalysed by isocitrate/methylisocitrate lyase: aceA (Nmag_3362).
  3-Phospho-D-glycerate <=> 3-Phosphonooxypyruvate. 3-Phospho-D-glycerate + NAD+ <=> 3-Phosphonooxypyruvate + NADH + H+ (R01513, EC 1.1.1.95). Catalysed by D-3-phosphoglycerate dehydrogenase / 2-oxoglutarate reductase: serA (Nmag_1887).
  D-Glyceraldehyde 3-phosphate <=> 3-Phospho-D-glycerate. D-Glyceraldehyde 3-phosphate + NADP+ + H2O <=> 3-Phospho-D-glycerate + NADPH + H+ (R01058, EC 1.2.1.90). Catalysed by glyceraldehyde-3-phosphate dehydrogenase [NAD(P)+]: Nmag_3488.
  D-Glyceraldehyde 3-phosphate <=> 3-Phospho-D-glycerate. D-Glyceraldehyde 3-phosphate + NAD+ + H2O <=> 3-Phospho-D-glycerate + NADH + H+ (R10860, EC 1.2.1.90). Catalysed by glyceraldehyde-3-phosphate dehydrogenase [NAD(P)+]: Nmag_3488.
  Glycerone phosphate <=> Methylglyoxal. Glycerone phosphate <=> Methylglyoxal + Orthophosphate (R01016, EC 4.2.3.3). Catalysed by methylglyoxal synthase: mgsA (Nmag_0194).
  D-Fructose 6-phosphate <=> D-Fructose 1,6-bisphosphate. ADP + D-Fructose 6-phosphate <=> AMP + D-Fructose 1,6-bisphosphate (R05805, EC 2.7.1.146). Catalysed by ADP-dependent phosphofructokinase/glucokinase: Nmag_3826.
  D-Ribose 5-phosphate <=> 5-Phospho-alpha-D-ribose 1-diphosphate. ATP + D-Ribose 5-phosphate <=> AMP + 5-Phospho-alpha-D-ribose 1-diphosphate (R01049, EC 2.7.6.1). Catalysed by ribose-phosphate pyrophosphokinase: prsA (Nmag_1743).
  L-Serine <=> O-Acetyl-L-serine. L-Serine + Acetyl-CoA <=> O-Acetyl-L-serine + CoA (R00586, EC 2.3.1.30). Catalysed by serine O-acetyltransferase: cysE (Nmag_1957).
  Hydrogen sulfide + O-Acetyl-L-serine <=> Acetate + L-Cysteine. O-Acetyl-L-serine + Hydrogen sulfide <=> L-Cysteine + Acetate (R00897, EC 2.5.1.47). Catalysed by cysteine synthase: Nmag_1265, cysK2 (Nmag_2995).
  L-Serine <=> 5,10-Methylenetetrahydromethanopterin. L-Serine + 5,6,7,8-Tetrahydromethanopterin <=> 5,10-Methylenetetrahydromethanopterin + Glycine + H2O (R09099, EC 2.1.2.1). Catalysed by glycine hydroxymethyltransferase: glyA.
  2-Phospho-D-glycerate <=> 3-Phospho-D-glycerate (R01518, EC 5.4.2.12). Catalysed by 2,3-bisphosphoglycerate-independent phosphoglycerate mutase: gpmI (Nmag_2266).
  alpha-D-Glucose 6-phosphate <=> beta-D-Fructose 6-phosphate (R02740, EC 5.3.1.9). Catalysed by glucose-6-phosphate isomerase: pgi.
  2,3-Dihydroxytoluene <=> 2-Hydroxy-6-keto-2,4-heptadienoate. 2,3-Dihydroxytoluene + Oxygen <=> 2-Hydroxy-6-keto-2,4-heptadienoate (R04089, EC 1.13.11.2). Catalysed by catechol 2,3-dioxygenase: Nmag_3698.
  L-Aspartate 4-semialdehyde <=> (2S,4S)-4-Hydroxy-2,3,4,5-tetrahydrodipicolinate. L-Aspartate 4-semialdehyde + Pyruvate <=> (2S,4S)-4-Hydroxy-2,3,4,5-tetrahydrodipicolinate + H2O (R10147, EC 4.3.3.7). Catalysed by 4-hydroxy-tetrahydrodipicolinate synthase: Nmag_1287, dapA (Nmag_2744).
  5-Hydroxyectoine <=> (2S,3S)-2-Acetamido-3-hydroxy-4-aminobutyrate. 5-Hydroxyectoine + H2O <=> (2S,3S)-2-Acetamido-3-hydroxy-4-aminobutyrate (R13638, EC 3.5.4.44). Catalysed by ectoine hydrolase: Nmag_3760.
  3-Oxopimeloyl-CoA <=> Glutaryl-CoA. 3-Oxopimeloyl-CoA + CoA <=> Glutaryl-CoA + Acetyl-CoA (R05586, EC 2.3.1.16). Catalysed by acetyl-CoA acyltransferase: acaB2, acaB7, acaB3.
  (S)-Allantoin <=> Allantoate. (S)-Allantoin + H2O <=> Allantoate (R02425, EC 3.5.2.5). Catalysed by allantoinase: Nmag_2999.
  Ammonia <=> L-Glutamine. ATP + L-Glutamate + Ammonia <=> ADP + Orthophosphate + L-Glutamine (R00253, EC 6.3.1.2). Catalysed by glutamine synthetase: glnA2 (Nmag_1459), glnA1 (Nmag_3382), glnA3 (Nmag_3850), glnA4 (Nmag_3857), glnA5 (Nmag_4121).
  Acrylic acid <=> Propenoyl-CoA. Acetyl-CoA + Acrylic acid <=> Acetate + Propenoyl-CoA (R05509, EC 2.8.3.12). Catalysed by glutaconate CoA-transferase, subunit A: Nmag_3923; glutaconate CoA-transferase, subunit B: Nmag_3922.
  Acrylic acid <=> Acrylamide. Acrylic acid + Ammonia <=> Acrylamide + H2O (R05551, EC 3.5.1.4). Catalysed by amidase: Nmag_0670, Nmag_0671, Nmag_1205, Nmag_2843, Nmag_3866.
  Hydrogen sulfide <=> Polysulfide. n Hydrogen sulfide + n Quinone <=> Polysulfide + n Hydroquinone (R10152, EC 1.8.5.4). Catalysed by sulfide:quinone oxidoreductase: Nmag_1051, Nmag_4036.
  Thiosulfate <=> Sulfite. Thiosulfate + Cyanide ion <=> Sulfite + Thiocyanate (R01931, EC 2.8.1.1). Catalysed by thiosulfate/3-mercaptopyruvate sulfurtransferase: tssA1 (Nmag_0995), tssA4 (Nmag_1052), tssA3 (Nmag_1807), tssA2 (Nmag_1808).
  Parapyruvate <=> Pyruvate. Parapyruvate <=> 2 Pyruvate (R00008, EC 4.1.3.17). Catalysed by 4-hydroxy-4-methyl-2-oxoglutarate aldolase: Nmag_3877.
  UDP-glucose <=> UDP-glucuronate. UDP-glucose + H2O + 2 NAD+ <=> UDP-glucuronate + 2 NADH + 2 H+ (R00286, EC 1.1.1.22). Catalysed by UDPglucose 6-dehydrogenase: aglM (Nmag_0917).
  4-Carboxy-4-hydroxy-2-oxoadipate <=> Pyruvate + Oxaloacetate. 4-Carboxy-4-hydroxy-2-oxoadipate <=> Oxaloacetate + Pyruvate (R00350, EC 4.1.3.17). Catalysed by 4-hydroxy-4-methyl-2-oxoglutarate aldolase: Nmag_3877.
  O-Phospho-L-serine <=> L-Serine. O-Phospho-L-serine + H2O <=> L-Serine + Orthophosphate (R00582, EC 3.1.3.3). Catalysed by phosphoserine phosphatase: serB (Nmag_1886).
  Ethanol <=> Acetaldehyde. Ethanol + NAD+ <=> Acetaldehyde + NADH + H+ (R00754, EC 1.1.1.1). Catalysed by alcohol dehydrogenase: adh1 (Nmag_0345), adh2 (Nmag_3786).
  D-Fructose 1-phosphate <=> Glycerone phosphate. D-Fructose 1-phosphate <=> Glycerone phosphate + D-Glyceraldehyde (R02568, EC 4.1.2.13). Catalysed by fructose-bisphosphate aldolase, class I: fba; fructose-bisphosphate aldolase / 2-amino-3,7-dideoxy-D-threo-hept-6-ulosonate synthase: Nmag_2815.
  beta-D-Glucose <=> beta-D-Glucose 6-phosphate. ATP + beta-D-Glucose <=> ADP + beta-D-Glucose 6-phosphate (R01600, EC 2.7.1.2). Catalysed by glucokinase: glcK1 (Nmag_2511), glcK2 (Nmag_3840).
  beta-D-Glucose <=> beta-D-Glucose 6-phosphate. beta-D-Glucose + ADP <=> beta-D-Glucose 6-phosphate + AMP (R09086, EC 2.7.1.147). Catalysed by ADP-dependent phosphofructokinase/glucokinase: Nmag_3826.
  alpha-D-Glucose <=> alpha-D-Glucose 6-phosphate. ATP + alpha-D-Glucose <=> ADP + alpha-D-Glucose 6-phosphate (R01786, EC 2.7.1.2). Catalysed by glucokinase: glcK1, glcK2.
  alpha-D-Glucose <=> alpha-D-Glucose 6-phosphate. alpha-D-Glucose + ADP <=> alpha-D-Glucose 6-phosphate + AMP (R09085, EC 2.7.1.147). Catalysed by ADP-dependent phosphofructokinase/glucokinase: Nmag_3826.
  D-Glucose 1-phosphate <=> alpha-D-Glucose 6-phosphate (R00959, EC 5.4.2.2). Catalysed by phosphomannomutase / phosphoglucomutase: pmm4 (Nmag_1740).
  myo-Inositol <=> 2,4,6/3,5-Pentahydroxycyclohexanone. myo-Inositol + NAD+ <=> 2,4,6/3,5-Pentahydroxycyclohexanone + NADH + H+ (R01183, EC 1.1.1.18). Catalysed by myo-inositol 2-dehydrogenase / D-chiro-inositol 1-dehydrogenase: Nmag_3023.
  Benzoyl phosphate <=> Benzoate. Benzoyl phosphate + H2O <=> Benzoate + Orthophosphate (R01421, EC 3.6.1.7). Catalysed by acylphosphatase: acyP (Nmag_0520).
  L-Homoserine <=> O-Phospho-L-homoserine. ATP + L-Homoserine <=> ADP + O-Phospho-L-homoserine (R01771, EC 2.7.1.39). Catalysed by homoserine kinase: thrB (Nmag_1251).
  O-Phospho-L-homoserine <=> L-Threonine. O-Phospho-L-homoserine + H2O <=> L-Threonine + Orthophosphate (R01466, EC 4.2.3.1). Catalysed by threonine synthase: thrC2 (Nmag_0830), thrC3 (Nmag_1068), thrC5 (Nmag_1424), thrC1 (Nmag_1755), Nmag_4007.
  L-Threonine <=> Glycine. L-Threonine <=> Glycine + Acetaldehyde (R00751, EC 4.1.2.48). Catalysed by threonine aldolase: ltaE (Nmag_1781).
  L-Homoserine <=> L-Aspartate 4-semialdehyde. L-Homoserine + NAD+ <=> L-Aspartate 4-semialdehyde + NADH + H+ (R01773, EC 1.1.1.3). Catalysed by homoserine dehydrogenase: hom (Nmag_2515).
  L-Homoserine <=> L-Aspartate 4-semialdehyde. L-Homoserine + NADP+ <=> L-Aspartate 4-semialdehyde + NADPH + H+ (R01775, EC 1.1.1.3). Catalysed by homoserine dehydrogenase: hom.
  L-Homoserine <=> O-Succinyl-L-homoserine. Succinyl-CoA + L-Homoserine <=> CoA + O-Succinyl-L-homoserine (R01777, EC 2.3.1.46). Catalysed by homoserine O-acetyltransferase/O-succinyltransferase: metX (Nmag_1883).
  L-Rhamnonate <=> 2-Dehydro-3-deoxy-L-rhamnonate. L-Rhamnonate <=> 2-Dehydro-3-deoxy-L-rhamnonate + H2O (R03774, EC 4.2.1.90). Catalysed by L-rhamnonate dehydratase: Nmag_3926.
  N-Succinyl-LL-2,6-diaminoheptanedioate <=> LL-2,6-Diaminoheptanedioate. N-Succinyl-LL-2,6-diaminoheptanedioate + H2O <=> Succinate + LL-2,6-Diaminoheptanedioate (R02734, EC 3.5.1.18). Catalysed by succinyl-diaminopimelate desuccinylase: dapE (Nmag_2738), Nmag_3753, Nmag_4005.
  meso-2,6-Diaminoheptanedioate <=> L-Lysine. meso-2,6-Diaminoheptanedioate <=> L-Lysine + CO2 (R00451, EC 4.1.1.20). Catalysed by diaminopimelate decarboxylase: lysA (Nmag_2740), Nmag_3656.
  2-Carboxy-2,5-dihydro-5-oxofuran-2-acetate <=> 2-Oxo-2,3-dihydrofuran-5-acetate. 2-Carboxy-2,5-dihydro-5-oxofuran-2-acetate <=> 2-Oxo-2,3-dihydrofuran-5-acetate + CO2 (R03470, EC 4.1.1.44). Catalysed by 4-carboxymuconolactone decarboxylase: Nmag_2233.
  7-Methyl-3-oxo-6-octenoyl-CoA <=> 5-Methylhex-4-enoyl-CoA + Acetyl-CoA. 7-Methyl-3-oxo-6-octenoyl-CoA + CoA <=> 5-Methylhex-4-enoyl-CoA + Acetyl-CoA (R08091, EC 2.3.1.16). Catalysed by acetyl-CoA acyltransferase: acaB2, acaB7, acaB3.
  5-Methyl-3-oxo-4-hexenoyl-CoA <=> 3-Methylcrotonyl-CoA. 5-Methyl-3-oxo-4-hexenoyl-CoA + CoA <=> 3-Methylcrotonyl-CoA + Acetyl-CoA (R08095, EC 2.3.1.16). Catalysed by acetyl-CoA acyltransferase: acaB2, acaB7, acaB3.
  4-Hydroxyphenylglyoxylate <=> 4-Hydroxybenzaldehyde. 4-Hydroxyphenylglyoxylate <=> 4-Hydroxybenzaldehyde + CO2 (R02672, EC 4.1.1.7). Catalysed by benzoylformate decarboxylase: Nmag_0092, Nmag_0534, Nmag_1115.
  2,3,4,5-Tetrahydrodipicolinate <=> (2S,4S)-4-Hydroxy-2,3,4,5-tetrahydrodipicolinate. 2,3,4,5-Tetrahydrodipicolinate + NAD+ + H2O <=> (2S,4S)-4-Hydroxy-2,3,4,5-tetrahydrodipicolinate + NADH + H+ (R04198, EC 1.17.1.8). Catalysed by 4-hydroxy-tetrahydrodipicolinate reductase: dapB (Nmag_2743).
  2,3,4,5-Tetrahydrodipicolinate <=> (2S,4S)-4-Hydroxy-2,3,4,5-tetrahydrodipicolinate. 2,3,4,5-Tetrahydrodipicolinate + NADP+ + H2O <=> (2S,4S)-4-Hydroxy-2,3,4,5-tetrahydrodipicolinate + NADPH + H+ (R04199, EC 1.17.1.8). Catalysed by 4-hydroxy-tetrahydrodipicolinate reductase: dapB.
  2,3,4,5-Tetrahydrodipicolinate <=> N-Succinyl-2-L-amino-6-oxoheptanedioate. Succinyl-CoA + 2,3,4,5-Tetrahydrodipicolinate + H2O <=> CoA + N-Succinyl-2-L-amino-6-oxoheptanedioate (R04365, EC 2.3.1.117). Catalysed by 2,3,4,5-tetrahydropyridine-2,6-dicarboxylate N-succinyltransferase: dapD (Nmag_2742).
  3-Sulfocatechol <=> 2-Hydroxymuconate. 3-Sulfocatechol + Oxygen + H2O <=> 2-Hydroxymuconate + Sulfite (R07795, EC 1.13.11.2). Catalysed by catechol 2,3-dioxygenase: Nmag_3698.
  Ethanol <=> Acetaldehyde. Ethanol + 2 Ferricytochrome c <=> 2 Ferrocytochrome c + Acetaldehyde + 2 H+ (R05198, EC 1.1.2.8). Catalysed by alcohol dehydrogenase (cytochrome c): Nmag_0742.
  2-Chloroethanol <=> Chloroacetaldehyde. 2-Chloroethanol + 2 Ferricytochrome c <=> Chloroacetaldehyde + 2 Ferrocytochrome c + 2 H+ (R05285, EC 1.1.2.8). Catalysed by alcohol dehydrogenase (cytochrome c): Nmag_0742.
  Chloroacetaldehyde <=> Chloroacetic acid. Chloroacetaldehyde + NAD+ + H2O <=> Chloroacetic acid + NADH + H+ (R05286, EC 1.2.1.3). Catalysed by aldehyde dehydrogenase (NAD+): Nmag_0807, Nmag_2155, Nmag_2331, Nmag_2465, Nmag_2918, Nmag_3838, Nmag_4055.
  trans-3-Chloro-2-propene-1-ol <=> trans-3-Chloroallyl aldehyde. trans-3-Chloro-2-propene-1-ol + NAD+ <=> trans-3-Chloroallyl aldehyde + NADH + H+ (R05233, EC 1.1.1.1). Catalysed by alcohol dehydrogenase: adh1, adh2.
  trans-3-Chloroallyl aldehyde <=> trans-3-Chloroacrylic acid. trans-3-Chloroallyl aldehyde + H2O <=> trans-3-Chloroacrylic acid + 2 H+ (R05237, EC 1.2.1.3). Catalysed by aldehyde dehydrogenase (NAD+): Nmag_0807, Nmag_2155, Nmag_2331, Nmag_2465, Nmag_2918, Nmag_3838, Nmag_4055.
  cis-3-Chloro-2-propene-1-ol <=> cis-3-Chloroallyl aldehyde. cis-3-Chloro-2-propene-1-ol + NAD+ <=> cis-3-Chloroallyl aldehyde + NADH + H+ (R05234, EC 1.1.1.1). Catalysed by alcohol dehydrogenase: adh1, adh2.
  cis-3-Chloroallyl aldehyde <=> cis-3-Chloroacrylic acid. cis-3-Chloroallyl aldehyde + H2O <=> cis-3-Chloroacrylic acid + 2 H+ (R05238, EC 1.2.1.3). Catalysed by aldehyde dehydrogenase (NAD+): Nmag_0807, Nmag_2155, Nmag_2331, Nmag_2465, Nmag_2918, Nmag_3838, Nmag_4055.
  3-Vinylcatechol <=> 2-Hydroxy-6-oxoocta-2,4,7-trienoate. 3-Vinylcatechol + Oxygen <=> 2-Hydroxy-6-oxoocta-2,4,7-trienoate (R05404, EC 1.13.11.2). Catalysed by catechol 2,3-dioxygenase: Nmag_3698.
  Benzoylacetyl-CoA <=> Benzoyl-CoA. Benzoylacetyl-CoA + CoA <=> Benzoyl-CoA + Acetyl-CoA (R05506, EC 2.3.1.16). Catalysed by acetyl-CoA acyltransferase: acaB2, acaB7, acaB3.
  4-Chlorocatechol <=> 5-Chloro-2-hydroxymuconic semialdehyde. 4-Chlorocatechol + Oxygen <=> 5-Chloro-2-hydroxymuconic semialdehyde (R05406, EC 1.13.11.2). Catalysed by catechol 2,3-dioxygenase: Nmag_3698.
  1-Hydroxymethylnaphthalene <=> 1-Naphthaldehyde. 1-Hydroxymethylnaphthalene + NAD+ <=> 1-Naphthaldehyde + NADH + H+ (R06917, EC 1.1.1.1). Catalysed by alcohol dehydrogenase: adh1, adh2.
  (2-Naphthyl)methanol <=> 2-Naphthaldehyde. (2-Naphthyl)methanol + NAD+ <=> 2-Naphthaldehyde + NADH + H+ (R06927, EC 1.1.1.1). Catalysed by alcohol dehydrogenase: adh1, adh2.
  2-Phenylacetamide <=> Phenylacetic acid. 2-Phenylacetamide + H2O <=> Phenylacetic acid + Ammonia (R02540, EC 3.5.1.4). Catalysed by amidase: Nmag_0670, Nmag_0671, Nmag_1205, Nmag_2843, Nmag_3866.
  alpha-Oxo-benzeneacetic acid <=> Benzaldehyde. alpha-Oxo-benzeneacetic acid <=> Benzaldehyde + CO2 (R01764, EC 4.1.1.7). Catalysed by benzoylformate decarboxylase: Nmag_0092, Nmag_0534, Nmag_1115.
  Benzamide <=> Benzoate. Benzamide + H2O <=> Benzoate + Ammonia (R05590, EC 3.5.1.4). Catalysed by amidase: Nmag_0670, Nmag_0671, Nmag_1205, Nmag_2843, Nmag_3866.
  2,4-Diamino-6-nitrotoluene <=> 2,4-Diamino-6-hydroxylaminotoluene (R08034, EC 1.2.7.1). Catalysed by pyruvate ferredoxin oxidoreductase alpha subunit: porA; pyruvate ferredoxin oxidoreductase beta subunit: porB.
  Links (R)-(+)-Citronellal and Citronellate. (R)-(+)-Citronellal + NAD+ + H2O <=> Citronellate + NADH + H+ (R08087, EC 1.2.1.-). Catalysed by citronellol/citronellal dehydrogenase: Nmag_0838.
  Links (S)-(-)-Citronellal and Citronellate. (S)-(-)-Citronellal + NAD+ + H2O <=> Citronellate + NADH + H+ (R08096, EC 1.2.1.-). Catalysed by citronellol/citronellal dehydrogenase: Nmag_0838.
  1D-chiro-Inositol <=> 1-Keto-D-chiro-inositol. 1D-chiro-Inositol + NAD+ <=> 1-Keto-D-chiro-inositol + NADH + H+ (R09951, EC 1.1.1.369). Catalysed by myo-inositol 2-dehydrogenase / D-chiro-inositol 1-dehydrogenase: Nmag_3023.
  Links beta-Citronellol and (R)-(+)-Citronellal. beta-Citronellol + NAD+ <=> (R)-(+)-Citronellal + NADH + H+ (R10125, EC 1.1.1.-). Catalysed by citronellol/citronellal dehydrogenase: Nmag_0838.
  Links (-)-Citronellol and (S)-(-)-Citronellal. (-)-Citronellol + NAD+ <=> (S)-(-)-Citronellal + NADH + H+ (R10126, EC 1.1.1.-). Catalysed by citronellol/citronellal dehydrogenase: Nmag_0838.
  Oxamate <=> Ammonia + Oxalate. Oxamate + H2O <=> Oxalate + Ammonia (R11617, EC 3.5.1.126). Catalysed by oxamate amidohydrolase: ggt1 (Nmag_3026).
  3,24-Dioxocholest-4-en-26-oyl-CoA <=> 3-Oxochol-4-en-24-oyl-CoA. 3,24-Dioxocholest-4-en-26-oyl-CoA + CoA <=> 3-Oxochol-4-en-24-oyl-CoA + Propanoyl-CoA (R13467, EC 2.3.1.16). Catalysed by acetyl-CoA acyltransferase: acaB2, acaB7, acaB3.
  3,22-Dioxochol-4-en-24-oyl-CoA <=> 3-Oxopregnene-20-carboxyl-CoA. 3,22-Dioxochol-4-en-24-oyl-CoA + CoA <=> 3-Oxopregnene-20-carboxyl-CoA + Acetyl-CoA (R13471, EC 2.3.1.16). Catalysed by acetyl-CoA acyltransferase: acaB2, acaB7, acaB3.
  3-[(3aS,4S,5R,7aS)-5-Hydroxy-7a-methyl-1-oxooctahydro-1H-inden-4-yl]-3-oxopropanoyl-CoA <=> (3aS,4S,5R,7aS)-5-Hydroxy-7a-methyl-1-oxooctahydro-1H-indene-4-carboxyl-CoA + Acetyl-CoA. 3-[(3aS,4S,5R,7aS)-5-Hydroxy-7a-methyl-1-oxooctahydro-1H-inden-4-yl]-3-oxopropanoyl-CoA + CoA <=> (3aS,4S,5R,7aS)-5-Hydroxy-7a-methyl-1-oxooctahydro-1H-indene-4-carboxyl-CoA + Acetyl-CoA (R13479, EC 2.3.1.16). Catalysed by acetyl-CoA acyltransferase: acaB2, acaB7, acaB3.
  9-Carboxy-6-methyl-3,7-dioxononanoyl-CoA <=> 7-Carboxy-4-methyl-5-oxoheptanoyl-CoA. 9-Carboxy-6-methyl-3,7-dioxononanoyl-CoA + CoA <=> 7-Carboxy-4-methyl-5-oxoheptanoyl-CoA + Acetyl-CoA (R13483, EC 2.3.1.16). Catalysed by acetyl-CoA acyltransferase: acaB2, acaB7, acaB3.
  Guanidine <=> Carboxyguanidine. ATP + Guanidine + HCO3- <=> ADP + Orthophosphate + Carboxyguanidine (R13626, EC 6.3.4.26). Catalysed by urea/guanidine carboxylase: Nmag_4043.

Other genes on the map
  Nmag_3880: family 3 CoA transferase [K01796; EC 5.1.99.4]
  gdh (Nmag_1146): glucose 1-dehydrogenase [K22969; EC 1.1.1.47]
  Nmag_2352: cupin 2 barrel domain protein [K26933; EC 4.2.99.25]
  Nmag_2932: cupin 2 barrel domain protein [K26933; EC 4.2.99.25]

Modules complete in this genome
  F420 biosynthesis, archaea (M00378)
  Methylaspartate cycle (M00740)
  CAM (Crassulacean acid metabolism), dark (M00168)
  Semi-phosphorylative Entner-Doudoroff pathway, gluconate => glycerate-3P (M00308)

Related pathways
  Glycolysis / Gluconeogenesis; Citrate cycle (TCA cycle); Pentose phosphate pathway; Fructose and mannose metabolism; Ascorbate and aldarate metabolism; Purine metabolism; Glycine, serine and threonine metabolism; Lysine biosynthesis; Lysine degradation; Tyrosine metabolism; Phenylalanine metabolism; Benzoate degradation; Inositol phosphate metabolism; Pyruvate metabolism; Xylene degradation; Chloroalkane and chloroalkene degradation; Naphthalene degradation; Aminobenzoate degradation; Glyoxylate and dicarboxylate metabolism; Styrene degradation; Methane metabolism; Carbon fixation pathways in prokaryotes; Vitamin B6 metabolism; Nicotinate and nicotinamide metabolism; Pinene, camphor and geraniol degradation; Nitrogen metabolism; Sulfur metabolism
